Pathway: Nucleotide metabolism - Paenibacillus sp. RUD330
KEGG pathway prud01232
Organism: Paenibacillus sp. RUD330 (Prokaryotes > Bacteria > Bacilli > Paenibacillus)
Derived from the reference map by orthology, which does not show that the pathway is active here.
Only part of this genome's gene assignments is listed here.
Class: Pathway map

Pyrimidine deoxyribonucleotide biosynthesis, UDP => dTTP (module M00938, complete in this genome)
1) UDP <=> dUDP. dUDP + Thioredoxin disulfide + H2O <=> Thioredoxin + UDP (R02018, EC 1.17.4.1). Catalysed by ribonucleoside-diphosphate reductase beta chain: nrdF (CIC07_12215).
2) dUDP <=> dUTP. ATP + dUDP <=> ADP + dUTP (R02331, EC 2.7.4.6). Catalysed by nucleoside-diphosphate kinase: ndk (CIC07_02600).
3) dUTP => dUMP. dUTP + H2O <=> dUMP + Diphosphate (R02100, EC 3.6.1.23). Catalysed by dUTP diphosphatase: dut (CIC07_05580).
4) dUMP => dTMP. Reaction R02101 or R06613.
5) dTMP => dTDP. ATP + dTMP <=> ADP + dTDP (R02094, EC 2.7.4.9). Catalysed by dTMP kinase: CIC07_17010.
6) dTDP <=> dTTP. ATP + dTDP <=> ADP + dTTP (R02093, EC 2.7.4.6). Catalysed by nucleoside-diphosphate kinase: ndk.

Adenine ribonucleotide biosynthesis, IMP => ADP,ATP (module M00049, complete in this genome)
1) IMP => N6-(1,2-Dicarboxyethyl)-AMP. Reaction R01135.
2) N6-(1,2-Dicarboxyethyl)-AMP => AMP. N6-(1,2-Dicarboxyethyl)-AMP <=> Fumarate + AMP (R01083, EC 4.3.2.2). Catalysed by adenylosuccinate lyase: purB (CIC07_13425).
3) AMP <=> ADP. ATP + AMP <=> 2 ADP (R00127, EC 2.7.4.3). Catalysed by adenylate kinase: CIC07_20350.
4) ADP <=> ATP. ATP + NDP <=> ADP + Nucleoside triphosphate (R00331, EC 2.7.4.6). Catalysed by nucleoside-diphosphate kinase: ndk.

Deoxyribonucleotide biosynthesis, ADP/GDP/CDP/UDP => dATP/dGTP/dCTP/dUTP (module M00053, partly present)
1) ADP => dADP. dADP + Thioredoxin disulfide + H2O <=> Thioredoxin + ADP (R02017, EC 1.17.4.1). Catalysed by ribonucleoside-diphosphate reductase beta chain: nrdF.
2) dADP <=> dATP. ATP + dADP <=> ADP + dATP (R01137, EC 2.7.4.6). Catalysed by nucleoside-diphosphate kinase: ndk.
3) New starting compound: GDP => dGDP. dGDP + Thioredoxin disulfide + H2O <=> GDP + Thioredoxin (R02019, EC 1.17.4.1). Catalysed by ribonucleoside-diphosphate reductase beta chain: nrdF.
4) dGDP <=> dGTP. ATP + dGDP <=> ADP + dGTP (R01857, EC 2.7.4.6). Catalysed by nucleoside-diphosphate kinase: ndk.
5) New starting compound: CDP => dCDP. dCDP + Thioredoxin disulfide + H2O <=> Thioredoxin + CDP (R02024, EC 1.17.4.1). Catalysed by ribonucleoside-diphosphate reductase beta chain: nrdF.
6) dCDP <=> dCTP. ATP + dCDP <=> ADP + dCTP (R02326, EC 2.7.4.6). Catalysed by nucleoside-diphosphate kinase: ndk.
7) New starting compound: UDP <=> dUDP. Reaction R02018 (nrdF), as in step 1 of module M00938.
8) dUDP <=> dUTP. Reaction R02331 (ndk), as in step 2 of module M00938.

Guanine ribonucleotide biosynthesis, IMP => GDP,GTP (module M00050, partly present)
1) IMP => Xanthosine 5'-phosphate. Reaction R01130.
2) Xanthosine 5'-phosphate => GMP. ATP + Xanthosine 5'-phosphate + Ammonia <=> AMP + Diphosphate + GMP (R01230, EC 6.3.5.2). Catalysed by GMP synthase (glutamine-hydrolysing): guaA (CIC07_13465). Alternatively: ATP + Xanthosine 5'-phosphate + L-Glutamine + H2O <=> AMP + Diphosphate + GMP + L-Glutamate (R01231, EC 6.3.5.2). Catalysed by GMP synthase (glutamine-hydrolysing): guaA.
3) GMP <=> GDP. ATP + GMP <=> ADP + GDP (R00332, EC 2.7.4.8). Catalysed by guanylate kinase: gmk (CIC07_06550).
4) GDP <=> GTP. ATP + GDP <=> ADP + GTP (R00330, EC 2.7.4.6). Catalysed by nucleoside-diphosphate kinase: ndk.

Further reactions
  Adenosine => Inosine. Adenosine + H2O <=> Inosine + Ammonia (R01560, EC 3.5.4.4). Catalysed by adenosine deaminase: add (CIC07_09110).
  Inosine <=> Hypoxanthine. Inosine + Orthophosphate <=> Hypoxanthine + alpha-D-Ribose 1-phosphate (R01863, EC 2.4.2.1). Catalysed by purine-nucleoside phosphorylase: deoD (CIC07_04985).
  Hypoxanthine => Xanthine. Hypoxanthine + NAD+ + H2O <=> Xanthine + NADH + H+ (R01768, EC 1.17.1.4). Catalysed by xanthine dehydrogenase molybdenum-binding subunit: pucD (CIC07_12160).
  UDP <=> UTP. ATP + UDP <=> ADP + UTP (R00156, EC 2.7.4.6). Catalysed by nucleoside-diphosphate kinase: ndk.
  CTP <=> CDP. ATP + CDP <=> ADP + CTP (R00570, EC 2.7.4.6). Catalysed by nucleoside-diphosphate kinase: ndk.
  Guanosine <=> Guanine. Guanosine + Orthophosphate <=> Guanine + alpha-D-Ribose 1-phosphate (R02147, EC 2.4.2.1). Catalysed by purine-nucleoside phosphorylase: deoD.
  Adenine => Hypoxanthine. Adenine + H2O <=> Hypoxanthine + Ammonia (R01244, EC 3.5.4.2). Catalysed by adenine deaminase: ade (CIC07_16305).
  Hypoxanthine => IMP. IMP + Diphosphate <=> Hypoxanthine + 5-Phospho-alpha-D-ribose 1-diphosphate (R01132, EC 2.4.2.8). Catalysed by hypoxanthine phosphoribosyltransferase: hpt (CIC07_17325).
  Deoxyguanosine <=> Guanine. Deoxyguanosine + Orthophosphate <=> Guanine + 2-Deoxy-D-ribose 1-phosphate (R01969, EC 2.4.2.1). Catalysed by purine-nucleoside phosphorylase: deoD.
  Guanine => GMP. GMP + Diphosphate <=> Guanine + 5-Phospho-alpha-D-ribose 1-diphosphate (R01229, EC 2.4.2.8). Catalysed by hypoxanthine phosphoribosyltransferase: hpt.
  dGMP <=> dGDP. ATP + dGMP <=> ADP + dGDP (R02090, EC 2.7.4.8). Catalysed by guanylate kinase: gmk.
  Uracil => UMP. UMP + Diphosphate <=> Uracil + 5-Phospho-alpha-D-ribose 1-diphosphate (R00966, EC 2.4.2.9). Catalysed by uracil phosphoribosyltransferase: upp (CIC07_14910); pyrimidine operon attenuation protein / uracil phosphoribosyltransferase: pyrR (CIC07_07100).
  UMP => Uridine. UMP + H2O <=> Uridine + Orthophosphate (R00963, EC 3.1.3.-). Catalysed by pyrimidine 5'-nucleotidase: CIC07_04945.
  Uridine => UMP. ATP + Uridine <=> ADP + UMP (R00964, EC 2.7.1.48). Catalysed by uridine kinase: udk (CIC07_13705).
  Uridine => UMP. GTP + Uridine <=> GDP + UMP (R00968, EC 2.7.1.48). Catalysed by uridine kinase: udk.
  CMP => Cytidine. CMP + H2O <=> Cytidine + Orthophosphate (R00511, EC 3.1.3.-). Catalysed by pyrimidine 5'-nucleotidase: CIC07_04945.
  Cytidine => CMP. ATP + Cytidine <=> ADP + CMP (R00513, EC 2.7.1.48). Catalysed by uridine kinase: udk.
  Cytidine => CMP. GTP + Cytidine <=> GDP + CMP (R00517, EC 2.7.1.48). Catalysed by uridine kinase: udk.
  Cytidine => Uridine. Cytidine + H2O <=> Uridine + Ammonia (R01878, EC 3.5.4.5). Catalysed by cytidine deaminase: cdd (CIC07_07480).
  dUMP => dUDP. ATP + dUMP <=> ADP + dUDP (R02098, EC 2.7.4.9). Catalysed by dTMP kinase: CIC07_17010.
  dUMP => Deoxyuridine. dUMP + H2O <=> Deoxyuridine + Orthophosphate (R02102, EC 3.1.3.-). Catalysed by pyrimidine 5'-nucleotidase: CIC07_04945.
  dCMP => Deoxycytidine. dCMP + H2O <=> Deoxycytidine + Orthophosphate (R01664, EC 3.1.3.-). Catalysed by pyrimidine 5'-nucleotidase: CIC07_04945.
  Deoxycytidine => Deoxyuridine. Deoxycytidine + H2O <=> Deoxyuridine + Ammonia (R02485, EC 3.5.4.5). Catalysed by cytidine deaminase: cdd.
  dTMP => Thymidine. dTMP + H2O <=> Thymidine + Orthophosphate (R01569, EC 3.1.3.-). Catalysed by pyrimidine 5'-nucleotidase: CIC07_04945.
  dTTP => dTMP. dTTP + H2O <=> dTMP + Diphosphate (R11323, EC 3.6.1.-). Catalysed by nucleoside triphosphate pyrophosphatase: maf (CIC07_09350).
  Adenosine <=> Adenine. Adenosine + Orthophosphate <=> Adenine + alpha-D-Ribose 1-phosphate (R01561, EC 2.4.2.1). Catalysed by purine-nucleoside phosphorylase: deoD.
  Xanthine => Xanthosine 5'-phosphate. Xanthosine 5'-phosphate + Diphosphate <=> Xanthine + 5-Phospho-alpha-D-ribose 1-diphosphate (R02142, EC 2.4.2.8). Catalysed by hypoxanthine phosphoribosyltransferase: hpt.
  Xanthosine <=> Xanthine. Xanthosine + Orthophosphate <=> Xanthine + alpha-D-Ribose 1-phosphate (R02297, EC 2.4.2.1). Catalysed by purine-nucleoside phosphorylase: deoD.
  UTP => UMP. UTP + H2O <=> UMP + Diphosphate (R00662, EC 3.6.1.-). Catalysed by nucleoside triphosphate pyrophosphatase: maf.
  CTP => CMP. CTP + H2O <=> CMP + Diphosphate (R00515, EC 3.6.1.-). Catalysed by nucleoside triphosphate pyrophosphatase: maf.
  XTP => Xanthosine 5'-phosphate. XTP + H2O <=> Xanthosine 5'-phosphate + Diphosphate (R02720, EC 3.6.1.66). Catalysed by XTP/dITP diphosphohydrolase: rdgB (CIC07_09765).
  dIDP <=> dITP. ATP + dIDP <=> ADP + dITP (R03530, EC 2.7.4.6). Catalysed by nucleoside-diphosphate kinase: ndk.
  dITP => 2'-Deoxyinosine 5'-phosphate. dITP + H2O <=> 2'-Deoxyinosine 5'-phosphate + Diphosphate (R03531, EC 3.6.1.66). Catalysed by XTP/dITP diphosphohydrolase: rdgB.
  Deoxyinosine <=> Hypoxanthine. Deoxyinosine + Orthophosphate <=> Hypoxanthine + 2-Deoxy-D-ribose 1-phosphate (R02748, EC 2.4.2.1). Catalysed by purine-nucleoside phosphorylase: deoD.
  IDP <=> ITP. ATP + IDP <=> ADP + ITP (R00722, EC 2.7.4.6). Catalysed by nucleoside-diphosphate kinase: ndk.
  dAMP <=> dADP. ATP + dAMP <=> ADP + dADP (R01547, EC 2.7.4.3). Catalysed by adenylate kinase: CIC07_20350.
  Deoxyadenosine => Deoxyinosine. Deoxyadenosine + H2O <=> Deoxyinosine + Ammonia (R02556, EC 3.5.4.4). Catalysed by adenosine deaminase: add.
  Deoxyadenosine <=> Adenine. Deoxyadenosine + Orthophosphate <=> Adenine + 2-Deoxy-D-ribose 1-phosphate (R02557, EC 2.4.2.1). Catalysed by purine-nucleoside phosphorylase: deoD.

Modules complete in this genome
  Adenine ribonucleotide biosynthesis, IMP => ADP,ATP (M00049)
  Pyrimidine deoxyribonucleotide biosynthesis, UDP => dTTP (M00938)
